Generated by homology with MetaCyc database (JunGeng/Microbiota-D3): glucosylglycerol biosynthesis
Organism: Intestinibacter bartlettii DSM 16795
3 reactions and 3 genes.

reaction | equation | compartment | EC | gene rule | PMID
GLYC3PDEHYDROGBIOSYN-RXN: glycerol-3-phosphate dehydrogenase | glycerone phosphate + NADH-P-OR-NOP + H+ => sn-glycerol 3-phosphate + NAD(P)+ | system | 1.1.1.94 | NQ514_RS10675 [WP_039906544.1] | -
GLUC1PADENYLTRANS-RXN: ADP-glucose pyrophosphorylase;glucose 1-phosphate adenylyltransferase;glucose-1-phosphate adenylyltransferase | ATP + alpha-D-glucopyranose 1-phosphate + H+ => ADP-alpha-D-glucose + diphosphate | system | 2.7.7.27 | NQ514_RS11140 [WP_007287555.1] | -
PHOSPHOGLUCMUT-RXN: phosphoglucomutase;alpha-phosphoglucomutase | alpha-D-glucopyranose 1-phosphate <=> D-glucose-6-phosphate | system | 5.4.2.2 | NQ514_RS09075 [WP_039905999.1] | -